iCR744 (SophiaSantos/DesignOptimizationMicrobialCommunities): Lipopolysaccharide Biosynthesis / Recycling
Organism: an organism or community that the file does not name
17 reactions.
The model file names no subsystems; reactions are grouped by the subsystem or pathway that their identifiers have in BiGG, VMH, KEGG or MetaCyc, so a group may be only a fragment of its pathway.

1. 3-deoxy -D-manno-octulosonic -acid 8-phosphate synthase, EC 2.5.1.55
   ara5p + h2o + pep => kdo8p + pi  (cytosol)

2. 3-deoxy-manno-octulosonate-8-phosphatase, EC 3.1.3.45
   h2o + kdo8p => kdo + pi  (cytosol)

3. Sedoheptulose 7-phosphate isomerase, EC 5.3.1.28
   s7p <=> gmh7p  (cytosol)

4. D-glycero-D-manno-heptose 7-phosphate kinase
   gmh7p + atp => h + gmh17bp + adp  (cytosol)

5. D-glycero-D-manno-heptose 1,7-bisphosphate phosphatase
   gmh17bp + h2o => gmh1p + pi  (cytosol)

6. D-glycero-D-manno-hepose 1-phosphate adenyltransferase, EC 2.7.7.70
   h + atp + gmh1p => ppi + adphep-D,D  (cytosol)

7. ADP-D-glycero-D-manno-heptose epimerase, EC 5.1.3.20
   adphep-D,D => adphep-L,D  (cytosol)

8. UDP-N-acetylglucosamine acyltransferase, EC 2.3.1.129
   uacgam + 3htdACP <=> u3aga + ACP  (cytosol)

9. UDP-3-O-acetylglucosamine deacetylase, EC 3.5.1.108
   u3aga + h2o => ac + u3hga  (cytosol)

10. UDP-3-O-(3-hydroxymyristoyl)glucosamine acyltransferase, EC 2.3.1.191
   u3hga + 3htdACP => h + u23ga + ACP  (cytosol)

11. Lipid A disaccaride synthase, EC 2.4.1.182
   u23ga + lipidX => h + lipidAds + udp  (cytosol)

12. Tetraacyldisaccharide 4'kinase, EC 2.7.1.130
   atp + lipidAds => h + lipidA + adp  (cytosol)

13. 3-deoxy-D-manno-octulosonic acid transferase, EC 2.4.99.12
   ckdo + lipidA => h + kdolipid4 + cmp  (cytosol)

14. 3-deoxy-D-manno-octulosonic acid transferase, EC 2.4.99.13
   kdolipid4 + ckdo => h + kdo2lipid4 + cmp  (cytosol)

15. Endotoxin Synthesis (lauroyl transferase), EC 2.3.1.241
   kdo2lipid4 + ddcaACP => kdo2lipid4L + ACP  (cytosol)

16. Endotoxin Synthesis (myristoyl transferase), EC 2.3.1.243
   myrsACP + kdo2lipid4L => lipa + ACP  (cytosol)

17. UDP-sugar hydrolase, EC 3.6.1.54
   h2o + u23ga => 2 h + ump + lipidX  (cytosol)